Pathway: Microbial metabolism in diverse environments - Kineococcus sp. DHX-1
KEGG pathway kih01120
Organism: Kineococcus sp. DHX-1
Derived from the reference map by orthology, which does not show that the pathway is active here.
Only part of this genome's gene assignments is listed here.
Class: Pathway map

Pentose phosphate pathway, oxidative phase, glucose-6P => ribulose-5P (module M00006, partly present)
(1) beta-D-Glucose 6-phosphate <=> D-Glucono-1,5-lactone 6-phosphate. Reaction R02736 or R10907.
(2) D-Glucono-1,5-lactone 6-phosphate <=> 6-Phospho-D-gluconate. Reaction R02035.
(3) 6-Phospho-D-gluconate <=> D-Ribulose 5-phosphate. 6-Phospho-D-gluconate + NADP+ <=> D-Ribulose 5-phosphate + CO2 + NADPH + H+ (R01528, EC 1.1.1.44). Catalysed by 6-phosphogluconate dehydrogenase: gndA (ACFEMC_11885), gnd (ACFEMC_22420). Alternatively: 6-Phospho-D-gluconate + NAD+ <=> D-Ribulose 5-phosphate + CO2 + NADH + H+ (R10221, EC 1.1.1.343). Catalysed by 6-phosphogluconate dehydrogenase: gndA, gnd.

Further reactions
- Succinate <=> Succinyl-CoA. ATP + Succinate + CoA <=> ADP + Orthophosphate + Succinyl-CoA (R00405, EC 6.2.1.5). Catalysed by succinyl-CoA synthetase alpha subunit: sucD (ACFEMC_17390); succinyl-CoA synthetase beta subunit: sucC (ACFEMC_17395).
- 3-Phospho-D-glyceroyl phosphate <=> D-Glyceraldehyde 3-phosphate. D-Glyceraldehyde 3-phosphate + Orthophosphate + NAD+ <=> 3-Phospho-D-glyceroyl phosphate + NADH + H+ (R01061, EC 1.2.1.12). Catalysed by glyceraldehyde 3-phosphate dehydrogenase (phosphorylating): gap (ACFEMC_16360).
- Acetate <=> Acetyl-CoA. ATP + Acetate + CoA <=> AMP + Diphosphate + Acetyl-CoA (R00235, EC 6.2.1.1). Catalysed by acetyl-CoA synthetase: acs (ACFEMC_06185), acs (ACFEMC_19350).
- (2S)-Lactyl-2-diphospho-5'-guanosine + 7,8-Didemethyl-8-hydroxy-5-deazariboflavin <=> Coenzyme F420-0. 7,8-Didemethyl-8-hydroxy-5-deazariboflavin + (2S)-Lactyl-2-diphospho-5'-guanosine <=> Coenzyme F420-0 + GMP (R09398, EC 2.7.8.28). Catalysed by LPPG:FO 2-phospho-L-lactate transferase: cofD (ACFEMC_16495).
- Pyruvate <=> Phosphoenolpyruvate. ATP + Pyruvate <=> ADP + Phosphoenolpyruvate (R00200, EC 2.7.1.40). Catalysed by pyruvate kinase: pyk (ACFEMC_09355).
- Enolpyruvoyl-2-diphospho-5'-guanosine + 7,8-Didemethyl-8-hydroxy-5-deazariboflavin <=> Dehydro coenzyme F420-0. Enolpyruvoyl-2-diphospho-5'-guanosine + 7,8-Didemethyl-8-hydroxy-5-deazariboflavin <=> GMP + Dehydro coenzyme F420-0 (R12648, EC 2.7.8.28). Catalysed by LPPG:FO 2-phospho-L-lactate transferase: cofD.
- Pyruvate <=> Acetyl-CoA. Pyruvate + CoA + NAD+ <=> Acetyl-CoA + CO2 + NADH + H+ (R00209, EC 1.2.1.104). Catalysed by dihydrolipoyl dehydrogenase: lpdA (ACFEMC_07445).
- 2-Oxoglutarate <=> Succinyl-CoA. 2-Oxoglutarate + CoA + NAD+ <=> Succinyl-CoA + CO2 + NADH + H+ (R08549, EC 1.2.1.105). Catalysed by dihydrolipoyl dehydrogenase: lpdA.
- L-Glutamate <=> L-Glutamyl-tRNA(Glu). tRNA(Glu) + L-Glutamate + ATP <=> L-Glutamyl-tRNA(Glu) + Diphosphate + AMP (R05578, EC 6.1.1.17). Catalysed by glutamyl-tRNA synthetase: gltX (ACFEMC_12835).
- beta-D-Glucose <=> beta-D-Glucose 6-phosphate. Polyphosphate + beta-D-Glucose <=> Polyphosphate + beta-D-Glucose 6-phosphate (R02187, EC 2.7.1.63). Catalysed by polyphosphate glucokinase: ppgK (ACFEMC_07210).
- alpha-D-Glucose <=> alpha-D-Glucose 6-phosphate. Polyphosphate + alpha-D-Glucose <=> Polyphosphate + alpha-D-Glucose 6-phosphate (R02189, EC 2.7.1.63). Catalysed by polyphosphate glucokinase: ppgK.
- D-Glucose 1-phosphate <=> alpha-D-Glucose 6-phosphate (R00959, EC 5.4.2.2). Catalysed by phosphoglucomutase: pgm (ACFEMC_21160).
- 2-Deoxy-5-keto-D-gluconic acid <=> 2-Deoxy-5-keto-D-gluconic acid 6-phosphate. 2-Deoxy-5-keto-D-gluconic acid + ATP <=> 2-Deoxy-5-keto-D-gluconic acid 6-phosphate + ADP (R05661, EC 2.7.1.92). Catalysed by 5-dehydro-2-deoxygluconokinase: iolC (ACFEMC_02765).
- 2,3,4,5-Tetrahydrodipicolinate <=> (2S,4S)-4-Hydroxy-2,3,4,5-tetrahydrodipicolinate. 2,3,4,5-Tetrahydrodipicolinate + NAD+ + H2O <=> (2S,4S)-4-Hydroxy-2,3,4,5-tetrahydrodipicolinate + NADH + H+ (R04198, EC 1.17.1.8). Catalysed by 4-hydroxy-tetrahydrodipicolinate reductase: dapB (ACFEMC_12230).
- 2,3,4,5-Tetrahydrodipicolinate <=> (2S,4S)-4-Hydroxy-2,3,4,5-tetrahydrodipicolinate. 2,3,4,5-Tetrahydrodipicolinate + NADP+ + H2O <=> (2S,4S)-4-Hydroxy-2,3,4,5-tetrahydrodipicolinate + NADPH + H+ (R04199, EC 1.17.1.8). Catalysed by 4-hydroxy-tetrahydrodipicolinate reductase: dapB.
- 2,3,4,5-Tetrahydrodipicolinate <=> N-Succinyl-2-L-amino-6-oxoheptanedioate. Succinyl-CoA + 2,3,4,5-Tetrahydrodipicolinate + H2O <=> CoA + N-Succinyl-2-L-amino-6-oxoheptanedioate (R04365, EC 2.3.1.117). Catalysed by 2,3,4,5-tetrahydropyridine-2,6-dicarboxylate N-succinyltransferase: dapD (ACFEMC_14045).

Other genes on the map
- prpB (ACFEMC_21380): methylisocitrate lyase [K03417; EC 4.1.3.30]
